Cholesterol metabolism in Klebsiella pneumoniae UHKPC29
Subsystem of AGORA2 Klebsiella pneumoniae UHKPC29, a genome-scale metabolic model of Klebsiella pneumoniae UHKPC29, version 2.01. It holds 6 reactions and 11 genes.
Reactions are grouped by the subsystem they have in other AGORA2 strains.

1. Dimethylallyltranstransferase (DMATT), EC 2.5.1.1
   Dimethylallyl diphosphate + Isopentenyl diphosphate -> Geranyl diphosphate + Diphosphate  (cytoplasm)
   Genes: unknown genes and (HK47_RS21635 or WP_002918380.1) and (WP_004144656.1 or HK47_RS07335)

2. Geranyltranstransferase (GRTT), EC 2.5.1.10
   Geranyl diphosphate + Isopentenyl diphosphate -> Farnesyl diphosphate + Diphosphate  (cytoplasm)
   Genes: ((WP_002918380.1 or HK47_RS21635) and (HK47_RS07335 or WP_004144656.1) and unknown genes or WP_004144656.1 or HK47_RS07335

3. Farnesyltranstransferase (FRTT), EC 2.5.1.29
   Farnesyl diphosphate + Isopentenyl diphosphate -> 2-trans,6-trans,10-trans-geranylgeranyl diphosphate(3-) + Diphosphate  (cytoplasm)
   Genes: WP_002918380.1 or HK47_RS21635

4. Farnesyltranstransferase (Trans, Trans, Cis-Geranylgeranyl Diphosphate-Generating) (FT), EC 2.5.1.-
   Farnesyl diphosphate + Isopentenyl diphosphate -> Diphosphate + trans,trans,cis-Geranylgeranyl diphosphate  (cytoplasm)
   Genes: HK47_RS08335

5. Squalene epoxidase (nad[c]) (SQLE)
   proton + Nicotinamide adenine dinucleotide - reduced + O2 + squalene -> (S)-2,3-epoxysqualene + Water + Nicotinamide adenine dinucleotide  (cytoplasm)
   Genes: WP_002907771.1 or WP_002907759.1 or WP_004151785.1 or WP_002882894.1

6. (S)-2,3-epoxysqualene synthase (SSQEPXS), EC 5.4.99.7
   lanosterol -> (S)-2,3-epoxysqualene  (cytoplasm)
   Genes: WP_004151233.1 or HK47_RS10455

Genes: HK47_RS21635, WP_002918380.1, WP_004144656.1, HK47_RS07335, HK47_RS08335, WP_002907771.1, WP_002907759.1, WP_004151785.1, WP_002882894.1, WP_004151233.1, HK47_RS10455